Cholesterol metabolism in Campylobacter coli 1417
Subsystem of AGORA2 Campylobacter coli 1417, a genome-scale metabolic model of Campylobacter coli 1417, version 2.01. It holds 4 reactions and 3 genes.

1. Dimethylallyltranstransferase (DMATT), EC 2.5.1.1
   Dimethylallyl diphosphate + Isopentenyl diphosphate → Geranyl diphosphate + Diphosphate  (cytosol)
   Genes: CCO37_RS02205 and unknown genes

2. Geranyltranstransferase (GRTT), EC 2.5.1.10
   Geranyl diphosphate + Isopentenyl diphosphate → Farnesyl diphosphate + Diphosphate  (cytosol)
   Genes: unknown genes and CCO37_RS02205) or CCO37_RS02205

3. Farnesyltranstransferase (Trans, Trans, Cis-Geranylgeranyl Diphosphate-Generating) (FT), EC 2.5.1.-
   Farnesyl diphosphate + Isopentenyl diphosphate → Diphosphate + trans,trans,cis-Geranylgeranyl diphosphate  (cytosol)
   Genes: CCO37_RS05130

4. Squalene epoxidase (nad[c]) (SQLE)
   proton + Nicotinamide adenine dinucleotide - reduced + O2 + squalene → (S)-2,3-epoxysqualene + Water + Nicotinamide adenine dinucleotide  (cytosol)
   Genes: WP_002811092.1